modelSCE_PHO (edkerk/pcSecYeastSpecies): Reactions with no subsystem (part 26 of 121)
Organism: Saccharomyces cerevisiae S288C
21266 reactions and 874 genes.

5166. YHR106W DSB cycle accumulation sec pdi1p ero1p complex
   10 oxygen + 20 glutathione + YHR106W_DSB_misf => 10 glutathione disulfide + 10 hydrogen peroxide + YHR106W_DSB_misf2  (endoplasmic reticulum)

5167. YHR106W DSB cycle accumulation sec acc kar2p complex
   90 H2O + 90 ATP + YHR106W_DSB_misf2 => 90 H+ + 90 phosphate + 90 ADP + YHR106W_DSB_misfolding_acc  (endoplasmic reticulum)

5168. YHR106W_DSB_s_COPII_normal_ERGL1A_sec_Sec12p_Sar1p_Sec23p_Sec24p_Erv29p_Bet1p_Bos1p_complex Pre budding complex forming for soluble proteins
   H2O + GTP + YHR106W_DSB => H+ + phosphate + GDP + YHR106W_DSB_COP_coated  (endoplasmic reticulum)

5169. YIL010W_DSB_PDI_II_PDI1_ERV2_Ero1p_complex Formation of folding complex with Kar2ATP and disulfide bond formation
   PDI-ox + YIL010W_Kar2ATPcplx => PDI + YIL010W_DSB  (endoplasmic reticulum)

5170. YIL010W DSB ERAD misfold sec Kar2p complex
   5 H2O + 5 ATP + YIL010W_DSB => 5 H+ + 5 phosphate + 5 ADP + YIL010W_DSB_misf  (endoplasmic reticulum)

5171. YIL010W DSB ERAD2A sec Pdi1p complex
   2 glutathione + YIL010W_DSB_misf => 2 H+ + glutathione disulfide + YIL010W_DSB_misf_G1  (endoplasmic reticulum)

5172. YIL010W_DSB_ER no real function3
   YIL010W_DSB_misf_G1 => YIL010W_DSB_misf_G2  (endoplasmic reticulum)

5173. YIL010W_DSB_ER no real function4
   YIL010W_DSB_misf_G2 => YIL010W_DSB_misf_G3  (endoplasmic reticulum)

5174. YIL010W DSB GPImisfoldII
   YIL010W_DSB_misf_G3 => YIL010W_DSB_misf_G4  (endoplasmic reticulum)

5175. YIL010W_DSB_Survaliancecplx formation of misfoled protein_Yos9p_Hrd3p_Hrd1p_Usa1p_Der1p
   YIL010W_DSB_misf_G4 => YIL010W_DSB_misf_G5  (endoplasmic reticulum)

5176. YIL010W DSB cycle accumulation sec pdi1p ero1p complex
   10 oxygen + 20 glutathione + YIL010W_DSB_misf => 10 glutathione disulfide + 10 hydrogen peroxide + YIL010W_DSB_misf2  (endoplasmic reticulum)

5177. YIL010W DSB cycle accumulation sec acc kar2p complex
   50 H2O + 50 ATP + YIL010W_DSB_misf2 => 50 H+ + 50 phosphate + 50 ADP + YIL010W_DSB_misfolding_acc  (endoplasmic reticulum)

5178. YIL010W_DSB_s_COPII_normal_ERGL1A_sec_Sec12p_Sar1p_Sec23p_Sec24p_Erv29p_Bet1p_Bos1p_complex Pre budding complex forming for soluble proteins
   H2O + GTP + YIL010W_DSB => H+ + phosphate + GDP + YIL010W_DSB_COP_coated  (endoplasmic reticulum)

5179. YIL066C_DSB_PDI_II_PDI1_ERV2_Ero1p_complex Formation of folding complex with Kar2ATP and disulfide bond formation
   PDI-ox + YIL066C_Kar2ATPcplx => PDI + YIL066C_DSB  (endoplasmic reticulum)

5180. YIL066C DSB ERAD misfold sec Kar2p complex
   22 H2O + 22 ATP + YIL066C_DSB => 22 H+ + 22 phosphate + 22 ADP + YIL066C_DSB_misf  (endoplasmic reticulum)

5181. YIL066C DSB ERAD2A sec Pdi1p complex
   2 glutathione + YIL066C_DSB_misf => 2 H+ + glutathione disulfide + YIL066C_DSB_misf_G1  (endoplasmic reticulum)

5182. YIL066C_DSB_ER no real function3
   YIL066C_DSB_misf_G1 => YIL066C_DSB_misf_G2  (endoplasmic reticulum)

5183. YIL066C_DSB_ER no real function4
   YIL066C_DSB_misf_G2 => YIL066C_DSB_misf_G3  (endoplasmic reticulum)

5184. YIL066C DSB GPImisfoldII
   YIL066C_DSB_misf_G3 => YIL066C_DSB_misf_G4  (endoplasmic reticulum)

5185. YIL066C_DSB_Survaliancecplx formation of misfoled protein_Yos9p_Hrd3p_Hrd1p_Usa1p_Der1p
   YIL066C_DSB_misf_G4 => YIL066C_DSB_misf_G5  (endoplasmic reticulum)

5186. YIL066C DSB cycle accumulation sec pdi1p ero1p complex
   10 oxygen + 20 glutathione + YIL066C_DSB_misf => 10 glutathione disulfide + 10 hydrogen peroxide + YIL066C_DSB_misf2  (endoplasmic reticulum)

5187. YIL066C DSB cycle accumulation sec acc kar2p complex
   220 H2O + 220 ATP + YIL066C_DSB_misf2 => 220 H+ + 220 phosphate + 220 ADP + YIL066C_DSB_misfolding_acc  (endoplasmic reticulum)

5188. YIL066C_DSB_s_COPII_normal_ERGL1A_sec_Sec12p_Sar1p_Sec23p_Sec24p_Erv29p_Bet1p_Bos1p_complex Pre budding complex forming for soluble proteins
   H2O + GTP + YIL066C_DSB => H+ + phosphate + GDP + YIL066C_DSB_COP_coated  (endoplasmic reticulum)

5189. YIR037W_DSB_PDI_II_PDI1_ERV2_Ero1p_complex Formation of folding complex with Kar2ATP and disulfide bond formation
   2 PDI-ox + YIR037W_Kar2ATPcplx => 2 PDI + YIR037W_DSB  (endoplasmic reticulum)

5190. YIR037W DSB ERAD misfold sec Kar2p complex
   4 H2O + 4 ATP + YIR037W_DSB => 4 H+ + 4 phosphate + 4 ADP + YIR037W_DSB_misf  (endoplasmic reticulum)

5191. YIR037W DSB ERAD2A sec Pdi1p complex
   4 glutathione + YIR037W_DSB_misf => 4 H+ + 2 glutathione disulfide + YIR037W_DSB_misf_G1  (endoplasmic reticulum)

5192. YIR037W_DSB_ER no real function3
   YIR037W_DSB_misf_G1 => YIR037W_DSB_misf_G2  (endoplasmic reticulum)

5193. YIR037W_DSB_ER no real function4
   YIR037W_DSB_misf_G2 => YIR037W_DSB_misf_G3  (endoplasmic reticulum)

5194. YIR037W DSB GPImisfoldII
   YIR037W_DSB_misf_G3 => YIR037W_DSB_misf_G4  (endoplasmic reticulum)

5195. YIR037W_DSB_Survaliancecplx formation of misfoled protein_Yos9p_Hrd3p_Hrd1p_Usa1p_Der1p
   YIR037W_DSB_misf_G4 => YIR037W_DSB_misf_G5  (endoplasmic reticulum)

5196. YIR037W DSB cycle accumulation sec pdi1p ero1p complex
   20 oxygen + 40 glutathione + YIR037W_DSB_misf => 20 glutathione disulfide + 20 hydrogen peroxide + YIR037W_DSB_misf2  (endoplasmic reticulum)

5197. YIR037W DSB cycle accumulation sec acc kar2p complex
   40 H2O + 40 ATP + YIR037W_DSB_misf2 => 40 H+ + 40 phosphate + 40 ADP + YIR037W_DSB_misfolding_acc  (endoplasmic reticulum)

5198. YIR037W_DSB_s_COPII_normal_ERGL1A_sec_Sec12p_Sar1p_Sec23p_Sec24p_Erv29p_Bet1p_Bos1p_complex Pre budding complex forming for soluble proteins
   H2O + GTP + YIR037W_DSB => H+ + phosphate + GDP + YIR037W_DSB_COP_coated  (endoplasmic reticulum)

5199. YJR104C_DSB_PDI_II_PDI1_ERV2_Ero1p_complex Formation of folding complex with Kar2ATP and disulfide bond formation
   2 PDI-ox + YJR104C_Kar2ATPcplx => 2 PDI + YJR104C_DSB  (endoplasmic reticulum)

5200. YJR104C DSB ERAD misfold sec Kar2p complex
   4 H2O + 4 ATP + YJR104C_DSB => 4 H+ + 4 phosphate + 4 ADP + YJR104C_DSB_misf  (endoplasmic reticulum)

5201. YJR104C DSB ERAD2A sec Pdi1p complex
   4 glutathione + YJR104C_DSB_misf => 4 H+ + 2 glutathione disulfide + YJR104C_DSB_misf_G1  (endoplasmic reticulum)

5202. YJR104C_DSB_ER no real function3
   YJR104C_DSB_misf_G1 => YJR104C_DSB_misf_G2  (endoplasmic reticulum)

5203. YJR104C_DSB_ER no real function4
   YJR104C_DSB_misf_G2 => YJR104C_DSB_misf_G3  (endoplasmic reticulum)

5204. YJR104C DSB GPImisfoldII
   YJR104C_DSB_misf_G3 => YJR104C_DSB_misf_G4  (endoplasmic reticulum)

5205. YJR104C_DSB_Survaliancecplx formation of misfoled protein_Yos9p_Hrd3p_Hrd1p_Usa1p_Der1p
   YJR104C_DSB_misf_G4 => YJR104C_DSB_misf_G5  (endoplasmic reticulum)

5206. YJR104C DSB cycle accumulation sec pdi1p ero1p complex
   20 oxygen + 40 glutathione + YJR104C_DSB_misf => 20 glutathione disulfide + 20 hydrogen peroxide + YJR104C_DSB_misf2  (endoplasmic reticulum)

5207. YJR104C DSB cycle accumulation sec acc kar2p complex
   40 H2O + 40 ATP + YJR104C_DSB_misf2 => 40 H+ + 40 phosphate + 40 ADP + YJR104C_DSB_misfolding_acc  (endoplasmic reticulum)

5208. YJR104C_DSB_s_COPII_normal_ERGL1A_sec_Sec12p_Sar1p_Sec23p_Sec24p_Erv29p_Bet1p_Bos1p_complex Pre budding complex forming for soluble proteins
   H2O + GTP + YJR104C_DSB => H+ + phosphate + GDP + YJR104C_DSB_COP_coated  (endoplasmic reticulum)

5209. YJR131W_DSB_PDI_II_PDI1_ERV2_Ero1p_complex Formation of folding complex with Kar2ATP and disulfide bond formation
   2 PDI-ox + YJR131W_Kar2ATPcplx => 2 PDI + YJR131W_DSB  (endoplasmic reticulum)

5210. YJR131W_DSB_ERNG_NG_OSTC_complex ER N-glycosylation
   3 Glucose(3)Mannose(9)GlucoseNAc(2)-PP-dolichol + YJR131W_DSB => 3 dolichyl phosphate + YJR131W_DSB_G3M9  (endoplasmic reticulum)

5211. YJR131W_DSB_ERNG_FLI_NG_Cwh41p_complex ER Glycan trimming I
   3 H2O + YJR131W_DSB_G3M9 => 3 D-glucose + YJR131W_DSB_G2M9  (endoplasmic reticulum)

5212. YJR131W_DSB_ERNG_FLII_NG_Rot2p_complex ER Glycan trimming II
   3 H2O + YJR131W_DSB_G2M9 => 3 D-glucose + YJR131W_DSB_G1M9  (endoplasmic reticulum)

5213. YJR131W_DSB_ERNG_FLIII_NG_Rot2p_complex ER Glycan trimming III
   3 H2O + YJR131W_DSB_G1M9 => 3 D-glucose + YJR131W_DSB_M9  (endoplasmic reticulum)

5214. YJR131W_DSB_ERNG_FLIV_NG_Mns1p_complex ER demanosylation I
   3 H2O + YJR131W_DSB_M9 => 3 D-mannose + YJR131W_DSB_M8  (endoplasmic reticulum)

5215. YJR131W_DSB_M8_COPII_TransM_ERGL1B_sec_Sec12p_Sar1p_Sec23p_Sec24p_Bet1p_Bos1p_complex Pre budding complex forming for soluble proteins
   H2O + GTP + YJR131W_DSB_M8 => H+ + phosphate + GDP + YJR131W_DSB_M8_COP_coated  (endoplasmic reticulum)

5216. YJR131W DSB M9 ERAD misfold sec Kar2p complex
   14 H2O + 14 ATP + YJR131W_DSB_M9 => 14 H+ + 14 phosphate + 14 ADP + YJR131W_DSB_M9_misf  (endoplasmic reticulum)

5217. YJR131W DSB M9 ERAD2A sec Pdi1p complex
   4 glutathione + YJR131W_DSB_M9_misf => 4 H+ + 2 glutathione disulfide + YJR131W_DSB_M9_misf_G1  (endoplasmic reticulum)

5218. YJR131W_DSB_M9_ER demanosylation_s_ERAD3A_sec_Mns1p_complex
   3 H2O + YJR131W_DSB_M9_misf_G1 => 3 D-mannose + YJR131W_DSB_M9_misf_G2  (endoplasmic reticulum)

5219. YJR131W_DSB_M9_ERNG_FL_NG_Htm1p_Pdi1P complex ER demanosylation
   3 H2O + YJR131W_DSB_M9_misf_G2 => 3 D-mannose + YJR131W_DSB_M9_misf_G3  (endoplasmic reticulum)

5220. YJR131W DSB M9 GPImisfoldII
   YJR131W_DSB_M9_misf_G3 => YJR131W_DSB_M9_misf_G4  (endoplasmic reticulum)

5221. YJR131W DSB M9 sec Cue1p Ubc6p Ubc7p Hrd1p Hrd3p Der1p complex
   YJR131W_DSB_M9_misf_G4 => YJR131W_DSB_M9_misf_G5  (endoplasmic reticulum)

5222. YJR131W DSB M9 ERADM2 sec Cue1p Ubc6p Ubc7p Doa10p complex
   YJR131W_DSB_M9_misf_G4 => YJR131W_DSB_M9_misf_G5  (endoplasmic reticulum)

5223. YJR131W DSB M9 cycle accumulation sec pdi1p ero1p complex
   20 oxygen + 40 glutathione + YJR131W_DSB_M9_misf => 20 glutathione disulfide + 20 hydrogen peroxide + YJR131W_DSB_M9_misf2  (endoplasmic reticulum)

5224. YJR131W DSB M9 cycle accumulation sec acc kar2p complex
   140 H2O + 140 ATP + YJR131W_DSB_M9_misf2 => 140 H+ + 140 phosphate + 140 ADP + YJR131W_DSB_M9_misfolding_acc  (endoplasmic reticulum)

5225. YLR038C_DSB_PDI_II_PDI1_ERV2_Ero1p_complex Formation of folding complex with Kar2ATP and disulfide bond formation
   2 PDI-ox + YLR038C_Kar2ATPcplx => 2 PDI + YLR038C_DSB  (endoplasmic reticulum)

5226. YLR038C DSB ERAD misfold sec Kar2p complex
   2 H2O + 2 ATP + YLR038C_DSB => 2 H+ + 2 phosphate + 2 ADP + YLR038C_DSB_misf  (endoplasmic reticulum)

5227. YLR038C DSB ERAD2A sec Pdi1p complex
   4 glutathione + YLR038C_DSB_misf => 4 H+ + 2 glutathione disulfide + YLR038C_DSB_misf_G1  (endoplasmic reticulum)

5228. YLR038C_DSB_ER no real function3
   YLR038C_DSB_misf_G1 => YLR038C_DSB_misf_G2  (endoplasmic reticulum)

5229. YLR038C_DSB_ER no real function4
   YLR038C_DSB_misf_G2 => YLR038C_DSB_misf_G3  (endoplasmic reticulum)

5230. YLR038C DSB GPImisfoldII
   YLR038C_DSB_misf_G3 => YLR038C_DSB_misf_G4  (endoplasmic reticulum)

5231. YLR038C_DSB_Survaliancecplx formation of misfoled protein_Yos9p_Hrd3p_Hrd1p_Usa1p_Der1p
   YLR038C_DSB_misf_G4 => YLR038C_DSB_misf_G5  (endoplasmic reticulum)

5232. YLR038C DSB cycle accumulation sec pdi1p ero1p complex
   20 oxygen + 40 glutathione + YLR038C_DSB_misf => 20 glutathione disulfide + 20 hydrogen peroxide + YLR038C_DSB_misf2  (endoplasmic reticulum)

5233. YLR038C DSB cycle accumulation sec acc kar2p complex
   20 H2O + 20 ATP + YLR038C_DSB_misf2 => 20 H+ + 20 phosphate + 20 ADP + YLR038C_DSB_misfolding_acc  (endoplasmic reticulum)

5234. YLR038C_DSB_s_COPII_normal_ERGL1A_sec_Sec12p_Sar1p_Sec23p_Sec24p_Erv29p_Bet1p_Bos1p_complex Pre budding complex forming for soluble proteins
   H2O + GTP + YLR038C_DSB => H+ + phosphate + GDP + YLR038C_DSB_COP_coated  (endoplasmic reticulum)

5235. YLR043C_DSB_PDI_II_PDI1_ERV2_Ero1p_complex Formation of folding complex with Kar2ATP and disulfide bond formation
   PDI-ox + YLR043C_Kar2ATPcplx => PDI + YLR043C_DSB  (endoplasmic reticulum)

5236. YLR043C DSB ERAD misfold sec Kar2p complex
   3 H2O + 3 ATP + YLR043C_DSB => 3 H+ + 3 phosphate + 3 ADP + YLR043C_DSB_misf  (endoplasmic reticulum)

5237. YLR043C DSB ERAD2A sec Pdi1p complex
   2 glutathione + YLR043C_DSB_misf => 2 H+ + glutathione disulfide + YLR043C_DSB_misf_G1  (endoplasmic reticulum)

5238. YLR043C_DSB_ER no real function3
   YLR043C_DSB_misf_G1 => YLR043C_DSB_misf_G2  (endoplasmic reticulum)

5239. YLR043C_DSB_ER no real function4
   YLR043C_DSB_misf_G2 => YLR043C_DSB_misf_G3  (endoplasmic reticulum)

5240. YLR043C DSB GPImisfoldII
   YLR043C_DSB_misf_G3 => YLR043C_DSB_misf_G4  (endoplasmic reticulum)

5241. YLR043C_DSB_Survaliancecplx formation of misfoled protein_Yos9p_Hrd3p_Hrd1p_Usa1p_Der1p
   YLR043C_DSB_misf_G4 => YLR043C_DSB_misf_G5  (endoplasmic reticulum)

5242. YLR043C DSB cycle accumulation sec pdi1p ero1p complex
   10 oxygen + 20 glutathione + YLR043C_DSB_misf => 10 glutathione disulfide + 10 hydrogen peroxide + YLR043C_DSB_misf2  (endoplasmic reticulum)

5243. YLR043C DSB cycle accumulation sec acc kar2p complex
   30 H2O + 30 ATP + YLR043C_DSB_misf2 => 30 H+ + 30 phosphate + 30 ADP + YLR043C_DSB_misfolding_acc  (endoplasmic reticulum)

5244. YLR043C_DSB_s_COPII_normal_ERGL1A_sec_Sec12p_Sar1p_Sec23p_Sec24p_Erv29p_Bet1p_Bos1p_complex Pre budding complex forming for soluble proteins
   H2O + GTP + YLR043C_DSB => H+ + phosphate + GDP + YLR043C_DSB_COP_coated  (endoplasmic reticulum)

5245. YLR057W_DSB_PDI_II_PDI1_ERV2_Ero1p_complex Formation of folding complex with Kar2ATP and disulfide bond formation
   PDI-ox + YLR057W_Kar2ATPcplx => PDI + YLR057W_DSB  (endoplasmic reticulum)

5246. YLR057W_DSB_ERNG_NG_OSTC_complex ER N-glycosylation
   Glucose(3)Mannose(9)GlucoseNAc(2)-PP-dolichol + YLR057W_DSB => dolichyl phosphate + YLR057W_DSB_G3M9  (endoplasmic reticulum)

5247. YLR057W_DSB_ERNG_FLI_NG_Cwh41p_complex ER Glycan trimming I
   H2O + YLR057W_DSB_G3M9 => D-glucose + YLR057W_DSB_G2M9  (endoplasmic reticulum)

5248. YLR057W_DSB_ERNG_FLII_NG_Rot2p_complex ER Glycan trimming II
   H2O + YLR057W_DSB_G2M9 => D-glucose + YLR057W_DSB_G1M9  (endoplasmic reticulum)

5249. YLR057W_DSB_ERNG_FLIII_NG_Rot2p_complex ER Glycan trimming III
   H2O + YLR057W_DSB_G1M9 => D-glucose + YLR057W_DSB_M9  (endoplasmic reticulum)

5250. YLR057W_DSB_ERNG_FLIV_NG_Mns1p_complex ER demanosylation I
   H2O + YLR057W_DSB_M9 => D-mannose + YLR057W_DSB_M8  (endoplasmic reticulum)

5251. YLR057W_DSB_M8_COPII_TransM_ERGL1B_sec_Sec12p_Sar1p_Sec23p_Sec24p_Bet1p_Bos1p_complex Pre budding complex forming for soluble proteins
   H2O + GTP + YLR057W_DSB_M8 => H+ + phosphate + GDP + YLR057W_DSB_M8_COP_coated  (endoplasmic reticulum)

5252. YLR057W DSB M9 ERAD misfold sec Kar2p complex
   21 H2O + 21 ATP + YLR057W_DSB_M9 => 21 H+ + 21 phosphate + 21 ADP + YLR057W_DSB_M9_misf  (endoplasmic reticulum)

5253. YLR057W DSB M9 ERAD2A sec Pdi1p complex
   2 glutathione + YLR057W_DSB_M9_misf => 2 H+ + glutathione disulfide + YLR057W_DSB_M9_misf_G1  (endoplasmic reticulum)

5254. YLR057W_DSB_M9_ER demanosylation_s_ERAD3A_sec_Mns1p_complex
   H2O + YLR057W_DSB_M9_misf_G1 => D-mannose + YLR057W_DSB_M9_misf_G2  (endoplasmic reticulum)

5255. YLR057W_DSB_M9_ERNG_FL_NG_Htm1p_Pdi1P complex ER demanosylation
   H2O + YLR057W_DSB_M9_misf_G2 => D-mannose + YLR057W_DSB_M9_misf_G3  (endoplasmic reticulum)

5256. YLR057W DSB M9 GPImisfoldII
   YLR057W_DSB_M9_misf_G3 => YLR057W_DSB_M9_misf_G4  (endoplasmic reticulum)

5257. YLR057W_DSB_M9_Survaliancecplx formation of misfoled protein_Yos9p_Hrd3p_Hrd1p_Usa1p_Der1p
   YLR057W_DSB_M9_misf_G4 => YLR057W_DSB_M9_misf_G5  (endoplasmic reticulum)

5258. YLR057W DSB M9 cycle accumulation sec pdi1p ero1p complex
   10 oxygen + 20 glutathione + YLR057W_DSB_M9_misf => 10 glutathione disulfide + 10 hydrogen peroxide + YLR057W_DSB_M9_misf2  (endoplasmic reticulum)

5259. YLR057W DSB M9 cycle accumulation sec acc kar2p complex
   210 H2O + 210 ATP + YLR057W_DSB_M9_misf2 => 210 H+ + 210 phosphate + 210 ADP + YLR057W_DSB_M9_misfolding_acc  (endoplasmic reticulum)

5260. YLR109W_DSB_PDI_II_PDI1_ERV2_Ero1p_complex Formation of folding complex with Kar2ATP and disulfide bond formation
   2 PDI-ox + YLR109W_Kar2ATPcplx => 2 PDI + YLR109W_DSB  (endoplasmic reticulum)

5261. YLR109W DSB ERAD misfold sec Kar2p complex
   4 H2O + 4 ATP + YLR109W_DSB => 4 H+ + 4 phosphate + 4 ADP + YLR109W_DSB_misf  (endoplasmic reticulum)

5262. YLR109W DSB ERAD2A sec Pdi1p complex
   4 glutathione + YLR109W_DSB_misf => 4 H+ + 2 glutathione disulfide + YLR109W_DSB_misf_G1  (endoplasmic reticulum)

5263. YLR109W_DSB_ER no real function3
   YLR109W_DSB_misf_G1 => YLR109W_DSB_misf_G2  (endoplasmic reticulum)

5264. YLR109W_DSB_ER no real function4
   YLR109W_DSB_misf_G2 => YLR109W_DSB_misf_G3  (endoplasmic reticulum)

5265. YLR109W DSB GPImisfoldII
   YLR109W_DSB_misf_G3 => YLR109W_DSB_misf_G4  (endoplasmic reticulum)

5266. YLR109W_DSB_Survaliancecplx formation of misfoled protein_Yos9p_Hrd3p_Hrd1p_Usa1p_Der1p
   YLR109W_DSB_misf_G4 => YLR109W_DSB_misf_G5  (endoplasmic reticulum)

5267. YLR109W DSB cycle accumulation sec pdi1p ero1p complex
   20 oxygen + 40 glutathione + YLR109W_DSB_misf => 20 glutathione disulfide + 20 hydrogen peroxide + YLR109W_DSB_misf2  (endoplasmic reticulum)

5268. YLR109W DSB cycle accumulation sec acc kar2p complex
   40 H2O + 40 ATP + YLR109W_DSB_misf2 => 40 H+ + 40 phosphate + 40 ADP + YLR109W_DSB_misfolding_acc  (endoplasmic reticulum)

5269. YLR109W_DSB_s_COPII_normal_ERGL1A_sec_Sec12p_Sar1p_Sec23p_Sec24p_Erv29p_Bet1p_Bos1p_complex Pre budding complex forming for soluble proteins
   H2O + GTP + YLR109W_DSB => H+ + phosphate + GDP + YLR109W_DSB_COP_coated  (endoplasmic reticulum)

5270. YML130C_DSB_PDI_II_PDI1_ERV2_Ero1p_complex Formation of folding complex with Kar2ATP and disulfide bond formation
   5 PDI-ox + YML130C_Kar2ATPcplx => 5 PDI + YML130C_DSB  (endoplasmic reticulum)

5271. YML130C_DSB_ERNG_NG_OSTC_complex ER N-glycosylation
   9 Glucose(3)Mannose(9)GlucoseNAc(2)-PP-dolichol + YML130C_DSB => 9 dolichyl phosphate + YML130C_DSB_G3M9  (endoplasmic reticulum)

5272. YML130C_DSB_ERNG_FLI_NG_Cwh41p_complex ER Glycan trimming I
   9 H2O + YML130C_DSB_G3M9 => 9 D-glucose + YML130C_DSB_G2M9  (endoplasmic reticulum)

5273. YML130C_DSB_ERNG_FLII_NG_Rot2p_complex ER Glycan trimming II
   9 H2O + YML130C_DSB_G2M9 => 9 D-glucose + YML130C_DSB_G1M9  (endoplasmic reticulum)

5274. YML130C_DSB_ERNG_FLIII_NG_Rot2p_complex ER Glycan trimming III
   9 H2O + YML130C_DSB_G1M9 => 9 D-glucose + YML130C_DSB_M9  (endoplasmic reticulum)

5275. YML130C_DSB_ERNG_FLIV_NG_Mns1p_complex ER demanosylation I
   9 H2O + YML130C_DSB_M9 => 9 D-mannose + YML130C_DSB_M8  (endoplasmic reticulum)

5276. YML130C_DSB_M8_s_COPII_normal_ERGL1A_sec_Sec12p_Sar1p_Sec23p_Sec24p_Erv29p_Bet1p_Bos1p_complex Pre budding complex forming for soluble proteins
   H2O + GTP + YML130C_DSB_M8 => H+ + phosphate + GDP + YML130C_DSB_M8_COP_coated  (endoplasmic reticulum)

5277. YML130C DSB M9 ERAD misfold sec Kar2p complex
   14 H2O + 14 ATP + YML130C_DSB_M9 => 14 H+ + 14 phosphate + 14 ADP + YML130C_DSB_M9_misf  (endoplasmic reticulum)

5278. YML130C DSB M9 ERAD2A sec Pdi1p complex
   10 glutathione + YML130C_DSB_M9_misf => 10 H+ + 5 glutathione disulfide + YML130C_DSB_M9_misf_G1  (endoplasmic reticulum)

5279. YML130C_DSB_M9_ER demanosylation_s_ERAD3A_sec_Mns1p_complex
   9 H2O + YML130C_DSB_M9_misf_G1 => 9 D-mannose + YML130C_DSB_M9_misf_G2  (endoplasmic reticulum)

5280. YML130C_DSB_M9_ERNG_FL_NG_Htm1p_Pdi1P complex ER demanosylation
   9 H2O + YML130C_DSB_M9_misf_G2 => 9 D-mannose + YML130C_DSB_M9_misf_G3  (endoplasmic reticulum)

5281. YML130C DSB M9 GPImisfoldII
   YML130C_DSB_M9_misf_G3 => YML130C_DSB_M9_misf_G4  (endoplasmic reticulum)

5282. YML130C_DSB_M9_Survaliancecplx formation of misfoled protein_Yos9p_Hrd3p_Hrd1p_Usa1p_Der1p
   YML130C_DSB_M9_misf_G4 => YML130C_DSB_M9_misf_G5  (endoplasmic reticulum)

5283. YML130C DSB M9 cycle accumulation sec pdi1p ero1p complex
   50 oxygen + 100 glutathione + YML130C_DSB_M9_misf => 50 glutathione disulfide + 50 hydrogen peroxide + YML130C_DSB_M9_misf2  (endoplasmic reticulum)

5284. YML130C DSB M9 cycle accumulation sec acc kar2p complex
   140 H2O + 140 ATP + YML130C_DSB_M9_misf2 => 140 H+ + 140 phosphate + 140 ADP + YML130C_DSB_M9_misfolding_acc  (endoplasmic reticulum)

5285. YMR087W_DSB_PDI_II_PDI1_ERV2_Ero1p_complex Formation of folding complex with Kar2ATP and disulfide bond formation
   PDI-ox + YMR087W_Kar2ATPcplx => PDI + YMR087W_DSB  (endoplasmic reticulum)

5286. YMR087W DSB ERAD misfold sec Kar2p complex
   7 H2O + 7 ATP + YMR087W_DSB => 7 H+ + 7 phosphate + 7 ADP + YMR087W_DSB_misf  (endoplasmic reticulum)

5287. YMR087W DSB ERAD2A sec Pdi1p complex
   2 glutathione + YMR087W_DSB_misf => 2 H+ + glutathione disulfide + YMR087W_DSB_misf_G1  (endoplasmic reticulum)

5288. YMR087W_DSB_ER no real function3
   YMR087W_DSB_misf_G1 => YMR087W_DSB_misf_G2  (endoplasmic reticulum)

5289. YMR087W_DSB_ER no real function4
   YMR087W_DSB_misf_G2 => YMR087W_DSB_misf_G3  (endoplasmic reticulum)

5290. YMR087W DSB GPImisfoldII
   YMR087W_DSB_misf_G3 => YMR087W_DSB_misf_G4  (endoplasmic reticulum)

5291. YMR087W_DSB_Survaliancecplx formation of misfoled protein_Yos9p_Hrd3p_Hrd1p_Usa1p_Der1p
   YMR087W_DSB_misf_G4 => YMR087W_DSB_misf_G5  (endoplasmic reticulum)

5292. YMR087W DSB cycle accumulation sec pdi1p ero1p complex
   10 oxygen + 20 glutathione + YMR087W_DSB_misf => 10 glutathione disulfide + 10 hydrogen peroxide + YMR087W_DSB_misf2  (endoplasmic reticulum)

5293. YMR087W DSB cycle accumulation sec acc kar2p complex
   70 H2O + 70 ATP + YMR087W_DSB_misf2 => 70 H+ + 70 phosphate + 70 ADP + YMR087W_DSB_misfolding_acc  (endoplasmic reticulum)

5294. YMR087W_DSB_s_COPII_normal_ERGL1A_sec_Sec12p_Sar1p_Sec23p_Sec24p_Erv29p_Bet1p_Bos1p_complex Pre budding complex forming for soluble proteins
   H2O + GTP + YMR087W_DSB => H+ + phosphate + GDP + YMR087W_DSB_COP_coated  (endoplasmic reticulum)

5295. YPL091W_DSB_PDI_II_PDI1_ERV2_Ero1p_complex Formation of folding complex with Kar2ATP and disulfide bond formation
   PDI-ox + YPL091W_Kar2ATPcplx => PDI + YPL091W_DSB  (endoplasmic reticulum)

5296. YPL091W DSB ERAD misfold sec Kar2p complex
   12 H2O + 12 ATP + YPL091W_DSB => 12 H+ + 12 phosphate + 12 ADP + YPL091W_DSB_misf  (endoplasmic reticulum)

5297. YPL091W DSB ERAD2A sec Pdi1p complex
   2 glutathione + YPL091W_DSB_misf => 2 H+ + glutathione disulfide + YPL091W_DSB_misf_G1  (endoplasmic reticulum)

5298. YPL091W_DSB_ER no real function3
   YPL091W_DSB_misf_G1 => YPL091W_DSB_misf_G2  (endoplasmic reticulum)

5299. YPL091W_DSB_ER no real function4
   YPL091W_DSB_misf_G2 => YPL091W_DSB_misf_G3  (endoplasmic reticulum)

5300. YPL091W DSB GPImisfoldII
   YPL091W_DSB_misf_G3 => YPL091W_DSB_misf_G4  (endoplasmic reticulum)

5301. YPL091W_DSB_Survaliancecplx formation of misfoled protein_Yos9p_Hrd3p_Hrd1p_Usa1p_Der1p
   YPL091W_DSB_misf_G4 => YPL091W_DSB_misf_G5  (endoplasmic reticulum)

5302. YPL091W DSB cycle accumulation sec pdi1p ero1p complex
   10 oxygen + 20 glutathione + YPL091W_DSB_misf => 10 glutathione disulfide + 10 hydrogen peroxide + YPL091W_DSB_misf2  (endoplasmic reticulum)

5303. YPL091W DSB cycle accumulation sec acc kar2p complex
   120 H2O + 120 ATP + YPL091W_DSB_misf2 => 120 H+ + 120 phosphate + 120 ADP + YPL091W_DSB_misfolding_acc  (endoplasmic reticulum)

5304. YPL091W_DSB_s_COPII_normal_ERGL1A_sec_Sec12p_Sar1p_Sec23p_Sec24p_Erv29p_Bet1p_Bos1p_complex Pre budding complex forming for soluble proteins
   H2O + GTP + YPL091W_DSB => H+ + phosphate + GDP + YPL091W_DSB_COP_coated  (endoplasmic reticulum)

5305. YDR057W_DSB_PDI_II_PDI1_ERV2_Ero1p_complex Formation of folding complex with Kar2ATP and disulfide bond formation
   3 PDI-ox + YDR057W_Kar2ATPcplx => 3 PDI + YDR057W_DSB  (endoplasmic reticulum)

5306. YDR057W_DSB_ERNG_NG_OSTC_complex ER N-glycosylation
   3 Glucose(3)Mannose(9)GlucoseNAc(2)-PP-dolichol + YDR057W_DSB => 3 dolichyl phosphate + YDR057W_DSB_G3M9  (endoplasmic reticulum)

5307. YDR057W_DSB_ERNG_FLI_NG_Cwh41p_complex ER Glycan trimming I
   3 H2O + YDR057W_DSB_G3M9 => 3 D-glucose + YDR057W_DSB_G2M9  (endoplasmic reticulum)

5308. YDR057W_DSB_ERNG_FLII_NG_Rot2p_complex ER Glycan trimming II
   3 H2O + YDR057W_DSB_G2M9 => 3 D-glucose + YDR057W_DSB_G1M9  (endoplasmic reticulum)

5309. YDR057W_DSB_ERNG_FLIII_NG_Rot2p_complex ER Glycan trimming III
   3 H2O + YDR057W_DSB_G1M9 => 3 D-glucose + YDR057W_DSB_M9  (endoplasmic reticulum)

5310. YDR057W_DSB_ERNG_FLIV_NG_Mns1p_complex ER demanosylation I
   3 H2O + YDR057W_DSB_M9 => 3 D-mannose + YDR057W_DSB_M8  (endoplasmic reticulum)

5311. YDR057W_DSB_M8_s_COPII_normal_ERGL1A_sec_Sec12p_Sar1p_Sec23p_Sec24p_Erv29p_Bet1p_Bos1p_complex Pre budding complex forming for soluble proteins
   H2O + GTP + YDR057W_DSB_M8 => H+ + phosphate + GDP + YDR057W_DSB_M8_COP_coated  (endoplasmic reticulum)

5312. YDR057W DSB M9 ERAD misfold sec Kar2p complex
   14 H2O + 14 ATP + YDR057W_DSB_M9 => 14 H+ + 14 phosphate + 14 ADP + YDR057W_DSB_M9_misf  (endoplasmic reticulum)

5313. YDR057W DSB M9 ERAD2A sec Pdi1p complex
   6 glutathione + YDR057W_DSB_M9_misf => 6 H+ + 3 glutathione disulfide + YDR057W_DSB_M9_misf_G1  (endoplasmic reticulum)

5314. YDR057W_DSB_M9_ER demanosylation_s_ERAD3A_sec_Mns1p_complex
   3 H2O + YDR057W_DSB_M9_misf_G1 => 3 D-mannose + YDR057W_DSB_M9_misf_G2  (endoplasmic reticulum)

5315. YDR057W_DSB_M9_ERNG_FL_NG_Htm1p_Pdi1P complex ER demanosylation
   3 H2O + YDR057W_DSB_M9_misf_G2 => 3 D-mannose + YDR057W_DSB_M9_misf_G3  (endoplasmic reticulum)

5316. YDR057W DSB M9 GPImisfoldII
   YDR057W_DSB_M9_misf_G3 => YDR057W_DSB_M9_misf_G4  (endoplasmic reticulum)

5317. YDR057W_DSB_M9_Survaliancecplx formation of misfoled protein_Yos9p_Hrd3p_Hrd1p_Usa1p_Der1p
   YDR057W_DSB_M9_misf_G4 => YDR057W_DSB_M9_misf_G5  (endoplasmic reticulum)

5318. YDR057W DSB M9 cycle accumulation sec pdi1p ero1p complex
   30 oxygen + 60 glutathione + YDR057W_DSB_M9_misf => 30 glutathione disulfide + 30 hydrogen peroxide + YDR057W_DSB_M9_misf2  (endoplasmic reticulum)

5319. YDR057W DSB M9 cycle accumulation sec acc kar2p complex
   140 H2O + 140 ATP + YDR057W_DSB_M9_misf2 => 140 H+ + 140 phosphate + 140 ADP + YDR057W_DSB_M9_misfolding_acc  (endoplasmic reticulum)

5320. YDR331W_DSB_PDI_II_PDI1_ERV2_Ero1p_complex Formation of folding complex with Kar2ATP and disulfide bond formation
   PDI-ox + YDR331W_Kar2ATPcplx => PDI + YDR331W_DSB  (endoplasmic reticulum)

5321. YDR331W_DSB_GPI_the luminal part of the protein is attached to a GPI anchor via a phosphoethanolaminethe luminal part of the protein is attached to a GPI anchor via a phosphoethanolamine_GPIR_complex
   6-O-2-O-((2-aminoethyl)phosphoryl)-alpha-D-mannosyl-(1-2)-{alpha-D-mannosyl-2-O-((2-aminoethyl)phosphoryl)-(1-2)-alpha-D-mannosyl-(1-6)-2-O-((2-aminoethyl)phosphoryl)-alpha-D-mannosyl-(1-4)-alpha-D-glucosaminyl}-O-acyl-1-phosphatidyl-1D-myo-inositol + YDR331W_DSB => H2O + YDR331W_DSB_GPI_G1  (endoplasmic reticulum)

5322. YHR188C_DSB_PDI_II_PDI1_ERV2_Ero1p_complex Formation of folding complex with Kar2ATP and disulfide bond formation
   PDI-ox + YHR188C_Kar2ATPcplx => PDI + YHR188C_DSB  (endoplasmic reticulum)

5323. YHR188C_DSB_GPI_the luminal part of the protein is attached to a GPI anchor via a phosphoethanolaminethe luminal part of the protein is attached to a GPI anchor via a phosphoethanolamine_GPIR_complex
   6-O-2-O-((2-aminoethyl)phosphoryl)-alpha-D-mannosyl-(1-2)-{alpha-D-mannosyl-2-O-((2-aminoethyl)phosphoryl)-(1-2)-alpha-D-mannosyl-(1-6)-2-O-((2-aminoethyl)phosphoryl)-alpha-D-mannosyl-(1-4)-alpha-D-glucosaminyl}-O-acyl-1-phosphatidyl-1D-myo-inositol + YHR188C_DSB => H2O + YHR188C_DSB_GPI_G1  (endoplasmic reticulum)

5324. YML019W_DSB_PDI_II_PDI1_ERV2_Ero1p_complex Formation of folding complex with Kar2ATP and disulfide bond formation
   PDI-ox + YML019W_Kar2ATPcplx => PDI + YML019W_DSB  (endoplasmic reticulum)

5325. YML019W DSB ERAD misfold sec Kar2p complex
   8 H2O + 8 ATP + YML019W_DSB => 8 H+ + 8 phosphate + 8 ADP + YML019W_DSB_misf  (endoplasmic reticulum)

5326. YML019W DSB ERAD2A sec Pdi1p complex
   2 glutathione + YML019W_DSB_misf => 2 H+ + glutathione disulfide + YML019W_DSB_misf_G1  (endoplasmic reticulum)

5327. YML019W_DSB_ER no real function3
   YML019W_DSB_misf_G1 => YML019W_DSB_misf_G2  (endoplasmic reticulum)

5328. YML019W_DSB_ER no real function4
   YML019W_DSB_misf_G2 => YML019W_DSB_misf_G3  (endoplasmic reticulum)

5329. YML019W DSB GPImisfoldII
   YML019W_DSB_misf_G3 => YML019W_DSB_misf_G4  (endoplasmic reticulum)

5330. YML019W DSB sec Cue1p Ubc6p Ubc7p Hrd1p Hrd3p Der1p complex
   YML019W_DSB_misf_G4 => YML019W_DSB_misf_G5  (endoplasmic reticulum)

5331. YML019W DSB ERADM2 sec Cue1p Ubc6p Ubc7p Doa10p complex
   YML019W_DSB_misf_G4 => YML019W_DSB_misf_G5  (endoplasmic reticulum)

5332. YML019W DSB cycle accumulation sec pdi1p ero1p complex
   10 oxygen + 20 glutathione + YML019W_DSB_misf => 10 glutathione disulfide + 10 hydrogen peroxide + YML019W_DSB_misf2  (endoplasmic reticulum)

5333. YML019W DSB cycle accumulation sec acc kar2p complex
   80 H2O + 80 ATP + YML019W_DSB_misf2 => 80 H+ + 80 phosphate + 80 ADP + YML019W_DSB_misfolding_acc  (endoplasmic reticulum)

5334. YML019W_DSB_COPII_TransM_ERGL1B_sec_Sec12p_Sar1p_Sec23p_Sec24p_Bet1p_Bos1p_complex Pre budding complex forming for soluble proteins
   H2O + GTP + YML019W_DSB => H+ + phosphate + GDP + YML019W_DSB_COP_coated  (endoplasmic reticulum)

5335. YPR037C_DSB_PDI_II_PDI1_ERV2_Ero1p_complex Formation of folding complex with Kar2ATP and disulfide bond formation
   3 PDI-ox + YPR037C_Kar2ATPcplx => 3 PDI + YPR037C_DSB  (endoplasmic reticulum)

5336. YPR037C DSB ERAD misfold sec Kar2p complex
   5 H2O + 5 ATP + YPR037C_DSB => 5 H+ + 5 phosphate + 5 ADP + YPR037C_DSB_misf  (endoplasmic reticulum)

5337. YPR037C DSB ERAD2A sec Pdi1p complex
   6 glutathione + YPR037C_DSB_misf => 6 H+ + 3 glutathione disulfide + YPR037C_DSB_misf_G1  (endoplasmic reticulum)

5338. YPR037C_DSB_ER no real function3
   YPR037C_DSB_misf_G1 => YPR037C_DSB_misf_G2  (endoplasmic reticulum)

5339. YPR037C_DSB_ER no real function4
   YPR037C_DSB_misf_G2 => YPR037C_DSB_misf_G3  (endoplasmic reticulum)

5340. YPR037C DSB GPImisfoldII
   YPR037C_DSB_misf_G3 => YPR037C_DSB_misf_G4  (endoplasmic reticulum)

5341. YPR037C DSB sec Cue1p Ubc6p Ubc7p Hrd1p Hrd3p Der1p complex
   YPR037C_DSB_misf_G4 => YPR037C_DSB_misf_G5  (endoplasmic reticulum)

5342. YPR037C DSB ERADM2 sec Cue1p Ubc6p Ubc7p Doa10p complex
   YPR037C_DSB_misf_G4 => YPR037C_DSB_misf_G5  (endoplasmic reticulum)

5343. YPR037C DSB cycle accumulation sec pdi1p ero1p complex
   30 oxygen + 60 glutathione + YPR037C_DSB_misf => 30 glutathione disulfide + 30 hydrogen peroxide + YPR037C_DSB_misf2  (endoplasmic reticulum)

5344. YPR037C DSB cycle accumulation sec acc kar2p complex
   50 H2O + 50 ATP + YPR037C_DSB_misf2 => 50 H+ + 50 phosphate + 50 ADP + YPR037C_DSB_misfolding_acc  (endoplasmic reticulum)

5345. YPR037C_DSB_COPII_TransM_ERGL1B_sec_Sec12p_Sar1p_Sec23p_Sec24p_Bet1p_Bos1p_complex Pre budding complex forming for soluble proteins
   H2O + GTP + YPR037C_DSB => H+ + phosphate + GDP + YPR037C_DSB_COP_coated  (endoplasmic reticulum)

5346. dummyER_DSB_PDI_II_PDI1_ERV2_Ero1p_complex Formation of folding complex with Kar2ATP and disulfide bond formation
   0.0702217 PDI-ox + dummyER_Kar2ATPcplx => 0.0702217 PDI + dummyER_DSB  (endoplasmic reticulum)

5347. dummyER_DSB_GPI_the luminal part of the protein is attached to a GPI anchor via a phosphoethanolaminethe luminal part of the protein is attached to a GPI anchor via a phosphoethanolamine_GPIR_complex
   0.0197254 6-O-2-O-((2-aminoethyl)phosphoryl)-alpha-D-mannosyl-(1-2)-{alpha-D-mannosyl-2-O-((2-aminoethyl)phosphoryl)-(1-2)-alpha-D-mannosyl-(1-6)-2-O-((2-aminoethyl)phosphoryl)-alpha-D-mannosyl-(1-4)-alpha-D-glucosaminyl}-O-acyl-1-phosphatidyl-1D-myo-inositol + dummyER_DSB => 0.0197254 H2O + dummyER_DSB_GPI_G1  (endoplasmic reticulum)

5348. PHO_DSB_PDI_II_PDI1_ERV2_Ero1p_complex Formation of folding complex with Kar2ATP and disulfide bond formation
   8 PDI-ox + PHO_Kar2ATPcplx => 8 PDI + PHO_DSB  (endoplasmic reticulum)

5349. PHO_DSB_ERNG_NG_OSTC_complex ER N-glycosylation
   9 Glucose(3)Mannose(9)GlucoseNAc(2)-PP-dolichol + PHO_DSB => 9 dolichyl phosphate + PHO_DSB_G3M9  (endoplasmic reticulum)

5350. PHO_DSB_ERNG_FLI_NG_Cwh41p_complex ER Glycan trimming I
   9 H2O + PHO_DSB_G3M9 => 9 D-glucose + PHO_DSB_G2M9  (endoplasmic reticulum)

5351. PHO_DSB_ERNG_FLII_NG_Rot2p_complex ER Glycan trimming II
   9 H2O + PHO_DSB_G2M9 => 9 D-glucose + PHO_DSB_G1M9  (endoplasmic reticulum)

5352. PHO_DSB_ERNG_FLIII_NG_Rot2p_complex ER Glycan trimming III
   9 H2O + PHO_DSB_G1M9 => 9 D-glucose + PHO_DSB_M9  (endoplasmic reticulum)

5353. PHO_DSB_ERNG_FLIV_NG_Mns1p_complex ER demanosylation I
   9 H2O + PHO_DSB_M9 => 9 D-mannose + PHO_DSB_M8  (endoplasmic reticulum)

5354. PHO_DSB_M8_s_COPII_normal_ERGL1A_sec_Sec12p_Sar1p_Sec23p_Sec24p_Erv29p_Bet1p_Bos1p_complex Pre budding complex forming for soluble proteins
   H2O + GTP + PHO_DSB_M8 => H+ + phosphate + GDP + PHO_DSB_M8_COP_coated  (endoplasmic reticulum)

5355. PHO DSB M9 ERAD misfold sec Kar2p complex
   13 H2O + 13 ATP + PHO_DSB_M9 => 13 H+ + 13 phosphate + 13 ADP + PHO_DSB_M9_misf  (endoplasmic reticulum)

5356. PHO DSB M9 ERAD2A sec Pdi1p complex
   16 glutathione + PHO_DSB_M9_misf => 16 H+ + 8 glutathione disulfide + PHO_DSB_M9_misf_G1  (endoplasmic reticulum)

5357. PHO_DSB_M9_ER demanosylation_s_ERAD3A_sec_Mns1p_complex
   9 H2O + PHO_DSB_M9_misf_G1 => 9 D-mannose + PHO_DSB_M9_misf_G2  (endoplasmic reticulum)

5358. PHO_DSB_M9_ERNG_FL_NG_Htm1p_Pdi1P complex ER demanosylation
   9 H2O + PHO_DSB_M9_misf_G2 => 9 D-mannose + PHO_DSB_M9_misf_G3  (endoplasmic reticulum)

5359. PHO DSB M9 GPImisfoldII
   PHO_DSB_M9_misf_G3 => PHO_DSB_M9_misf_G4  (endoplasmic reticulum)

5360. PHO_DSB_M9_Survaliancecplx formation of misfoled protein_Yos9p_Hrd3p_Hrd1p_Usa1p_Der1p
   PHO_DSB_M9_misf_G4 => PHO_DSB_M9_misf_G5  (endoplasmic reticulum)

5361. PHO DSB M9 cycle accumulation sec pdi1p ero1p complex
   80 oxygen + 160 glutathione + PHO_DSB_M9_misf => 80 glutathione disulfide + 80 hydrogen peroxide + PHO_DSB_M9_misf2  (endoplasmic reticulum)

5362. PHO DSB M9 cycle accumulation sec acc kar2p complex
   130 H2O + 130 ATP + PHO_DSB_M9_misf2 => 130 H+ + 130 phosphate + 130 ADP + PHO_DSB_M9_misfolding_acc  (endoplasmic reticulum)

5363. YCL035C DSB ERAD sec Dsk2p Rad23p Uba1p complex
   YCL035C_DSB_misf_G6 => YCL035C_misfolding  (cytoplasm)

5364. YCL035C_degradation_misfolding_c
   YCL035C_misfolding => YCL035C_subunit  (cytoplasm)

5365. r_YCL035C_subunit_degradation
   143 H2O + 143 ATP + YCL035C_subunit => 143 H+ + 143 phosphate + 12 L-glutamate + 3 L-methionine + 8 L-alanine + 5 L-glutamine + 143 ADP + 5 L-aspartate + 6 L-glycine + 3 L-arginine + 8 L-asparagine + 3 L-serine + 2 L-cysteine + 3 L-histidine + 9 L-isoleucine + 4 L-proline + 5 L-threonine + 4 L-tyrosine + 14 L-leucine + 8 L-lysine + 2 L-phenylalanine + 7 L-valine  (cytoplasm)

5366. YCL035C_DSB Mature
   YCL035C_DSB => YCL035C_DSB_mature  (Golgi)

5367. YCL038C ERAD misfold sec Kar2p complex
   13 H2O + 13 ATP + YCL038C => 13 H+ + 13 phosphate + 13 ADP + YCL038C_misf  (endoplasmic reticulum)

5368. YCL038C_ERAD2B
   YCL038C_misf => YCL038C_misf_G1  (endoplasmic reticulum)

5369. YCL038C_ER no real function3
   YCL038C_misf_G1 => YCL038C_misf_G2  (endoplasmic reticulum)

5370. YCL038C_ER no real function4
   YCL038C_misf_G2 => YCL038C_misf_G3  (endoplasmic reticulum)

5371. YCL038C_GPImisfoldII
   YCL038C_misf_G3 => YCL038C_misf_G4  (endoplasmic reticulum)

5372. YCL038C_Survaliancecplx formation of misfoled protein_Yos9p_Hrd3p_Hrd1p_Usa1p_Der1p
   YCL038C_misf_G4 => YCL038C_misf_G5  (endoplasmic reticulum)

5373. YCL038C_cycle_accumulation
   YCL038C_misf => YCL038C_misf2  (endoplasmic reticulum)

5374. YCL038C cycle accumulation sec acc kar2p complex
   130 H2O + 130 ATP + YCL038C_misf2 => 130 H+ + 130 phosphate + 130 ADP + YCL038C_misfolding_acc  (endoplasmic reticulum)

5375. YCL038C ERAD sec Dsk2p Rad23p Uba1p complex
   YCL038C_misf_G6 => YCL038C_misfolding  (cytoplasm)

5376. YCL038C_degradation_misfolding_c
   YCL038C_misfolding => YCL038C_subunit  (cytoplasm)

5377. r_YCL038C_subunit_degradation
   686 H2O + 686 ATP + YCL038C_subunit => 686 H+ + 686 phosphate + 14 L-glutamate + 14 L-methionine + 29 L-alanine + 16 L-glutamine + 686 ADP + 22 L-aspartate + 35 L-glycine + 15 L-arginine + 20 L-asparagine + 62 L-serine + 5 L-cysteine + 6 L-histidine + 45 L-isoleucine + 16 L-proline + 24 L-threonine + 13 L-tryptophan + 18 L-tyrosine + 63 L-leucine + 25 L-lysine + 40 L-phenylalanine + 47 L-valine  (cytoplasm)

5378. YCL038C_COPII_TransM_ERGL1B_sec_Sec12p_Sar1p_Sec23p_Sec24p_Bet1p_Bos1p_complex Pre budding complex forming for soluble proteins
   H2O + GTP + YCL038C => H+ + phosphate + GDP + YCL038C_COP_coated  (endoplasmic reticulum)

5379. YCL038C Mature
   YCL038C => YCL038C_mature  (Golgi)

5380. YCL043C_DSB_PDI_BIP_NEFS_complex Formation of folding complex with Kar2ATP and disulfide bond formation
   13.075 H2O + 13.075 ATP + YCL043C => 13.075 H+ + 13.075 phosphate + 13.075 ADP + YCL043C_Kar2ATPcplx  (endoplasmic reticulum)

5381. YCL043C_degradation_misfolding_c
   YCL043C_misfolding => YCL043C_subunit  (cytoplasm)

5382. r_YCL043C_subunit_degradation
   642 H2O + 642 ATP + YCL043C_subunit => 642 H+ + 642 phosphate + 47 L-glutamate + 9 L-methionine + 48 L-alanine + 17 L-glutamine + 642 ADP + 45 L-aspartate + 23 L-glycine + 7 L-arginine + 25 L-asparagine + 29 L-serine + 6 L-cysteine + 11 L-histidine + 25 L-isoleucine + 22 L-proline + 15 L-threonine + 3 L-tryptophan + 22 L-tyrosine + 42 L-leucine + 34 L-lysine + 28 L-phenylalanine + 37 L-valine  (cytoplasm)

5383. YCL043C DSB M8 GLNG Golgi N linked glycosylation I sec Och1p complex
   5 GDP-alpha-D-mannose + YCL043C_DSB_M8 => 5 GDP + YCL043C_DSB_M8_GNG_G1  (Golgi)

5384. YCL043C DSB M8 GLNG Golgi N linked glycosylation II sec MPOLI complex
   45 GDP-alpha-D-mannose + YCL043C_DSB_M8_GNG_G1 => 45 GDP + YCL043C_DSB_M8_GNG_G2  (Golgi)

5385. YCL043C DSB M8 GLNG Golgi N linked glycosylation III sec MPoLII complex
   150 GDP-alpha-D-mannose + YCL043C_DSB_M8_GNG_G2 => 150 GDP + YCL043C_DSB_M8_GNG_G3  (Golgi)